Path2Models BMID000000140536: Sulfur metabolism
Organism: Rickettsia prowazekii str. Dachau
2 reactions and 1 gene.
The model assigns no subsystems; reactions are grouped by the KEGG pathway of their KEGG reaction, so a group may be only a fragment of its pathway. Arrows are two-way because the pipeline did not curate directions.

- H2O + 3'-phosphoadenosine-5'-phosphosulfate ⇌ adenosine 5'-phosphosulfate + phosphate in the intracellular. 3'-Phospho-5'-adenylyl sulfate 3'-phosphohydrolase (EC 3.1.3.7), encoded by MA3_01460.
- H(+) + 3'-phosphoadenosine-5'-phosphosulfate + ADP ⇌ adenosine 5'-phosphosulfate + ATP in the intracellular. ATP:adenylylsulfate 3'-phosphotransferase (EC 2.7.1.25), encoded by MA3_01460.